ModelinRefCondition_thmpp (SystemsBioinformatics/cbmpy): Nitrogen metabolism
Organism: an organism or community that the file does not name
5 reactions.
The model file names no subsystems; reactions are grouped by the subsystem or pathway that their identifiers have in BiGG, VMH, KEGG or MetaCyc, so a group may be only a fragment of its pathway.

reaction | equation | compartment | EC | gene rule | PMID
NAR_syn: ferredoxin-nitrate reductase | 2 H+ + 2 Reduced ferredoxin + Nitrate → H2O + 2 Oxidized ferredoxin + Nitric acid | cytosol | 1.7.7.2 | - | -
NOR_syn: Ferredoxin-Nitrite Reductase | 8 H+ + 6 Reduced ferredoxin + Nitric acid → 2 H2O + Ammonium + 6 Oxidized ferredoxin | cytosol | 1.7.7.1 | - | -
CYNTAH: Cyanate aminohydrolase | 3 H+ + Bicarbonate + Cyanate → 2 CO2 + Ammonium | cytosol | 4.2.1.104 | - | -
GLMS_syn: L-glutamate_ferredoxin oxidoreductase | 2 H+ + 2-Oxoglutarate + L-Glutamine + 2 Reduced ferredoxin → 2 L-Glutamate + 2 Oxidized ferredoxin | cytosol | 1.4.7.1 | - | -
GLYCL_2: glycine cleavage system, cytosol | NADH + CO2 + Ammonium + 5,10-Methylenetetrahydrofolate → NAD+ + 5,6,7,8-Tetrahydrofolate + Glycine | cytosol | 1.4.4.2, 1.8.1.4, 2.1.2.10 | - | -